Roseibacterium-elongatum (paromita98/RECONSTRUCTION-OF-GENOME-SCALE-METABOLIC-MODEL): (5Z)-dodecenoate biosynthesis II
Organism: Roseicyclus elongatus
62 reactions and 10 genes.

1. Dodecanoyl-[acyl-carrier protein]:malonyl-CoA C-acyltransferase(decarboxylating, oxoacyl- and enoyl-reducing), EC 1.3.1.9
   H+ + NADH + (2E)-Dodecenoyl-[acp] → NAD + Dodecanoyl-ACP  (cytosol)
   Genes: NZ_CP004372_1_2339154_2339912 or NZ_CP004372_1_2574531_2573767 or NZ_CP004372_1_564918_566282 or NZ_CP004372_1_686405_685023
   KEGG R04724; MetaNetX MNXR109080

2. dodecanoyl-[acyl-carrier-protein]:malonyl-[acyl-carrier-protein] C-acyltransferase (decarboxylating), EC 2.3.1.179, 2.3.1.41
   H+ + Dodecanoyl-ACP + Malonyl-acyl-carrierprotein- → CO2 + 3-oxotetradecanoyl-acp + ACP  (cytosol)
   Genes: NZ_CP004372_1_2315392_2316636 or NZ_CP004372_1_2337921_2339135 or NZ_CP004372_1_2444544_2443573 or NZ_CP004372_1_2865011_2863818 or NZ_CP004372_1_564918_566282 or NZ_CP004372_1_686405_685023
   KEGG R04726; MetaNetX MNXR109082

3. (3R)-3-Hydroxytetradecanoyl-[acyl-carrier-protein]:NADP+ oxidoreductase, EC 1.1.1.100
   NADP + HMA ⇌ H+ + NADPH + 3-oxotetradecanoyl-acp  (cytosol)
   Genes: NZ_CP004372_1_2314027_2314761 or NZ_CP004372_1_564918_566282 or NZ_CP004372_1_686405_685023
   KEGG R04566; MetaNetX MNXR94944

4. (3R)-3-Hydroxybutanoyl-[acyl-carrier-protein] hydro-lyase, EC 4.2.1.59, 4.2.1.58, 4.2.1.60, 4.2.1.61
   (R)-3-Hydroxybutanoyl-[acyl-carrier protein] → H2O + But-2-enoyl-[acyl-carrier protein]  (cytosol)
   KEGG R04428; MetaNetX MNXR94886

5. Butyryl-[acyl-carrier protein]:malonyl-CoA C-acyltransferase(decarboxylating, oxoacyl- and enoyl-reducing), EC 1.3.1.9
   H+ + NADH + But-2-enoyl-[acyl-carrier protein] → NAD + Butyryl-ACP  (cytosol)
   Genes: NZ_CP004372_1_2339154_2339912 or NZ_CP004372_1_2574531_2573767 or NZ_CP004372_1_564918_566282 or NZ_CP004372_1_686405_685023
   KEGG R04429; MetaNetX MNXR108883

6. butyryl-[acyl-carrier protein]:malonyl-[acyl-carrier-protein] C-acyltransferase (decarboxylating), EC 2.3.1.179, 2.3.1.41
   H+ + Butyryl-ACP + Malonyl-acyl-carrierprotein- → CO2 + 3-Oxohexanoyl-[acp] + ACP  (cytosol)
   Genes: NZ_CP004372_1_2315392_2316636 or NZ_CP004372_1_2337921_2339135 or NZ_CP004372_1_2444544_2443573 or NZ_CP004372_1_2865011_2863818 or NZ_CP004372_1_564918_566282 or NZ_CP004372_1_686405_685023
   KEGG R04952; MetaNetX MNXR109245

7. (3R)-3-Hydroxyhexanoyl-[acyl-carrier-protein]:NADP+ oxidoreductase, EC 1.1.1.100
   NADP + D-3-Hydroxyhexanoyl-[acp] ⇌ H+ + NADPH + 3-Oxohexanoyl-[acp]  (cytosol)
   Genes: NZ_CP004372_1_2314027_2314761 or NZ_CP004372_1_564918_566282 or NZ_CP004372_1_686405_685023
   KEGG R04953; MetaNetX MNXR94952

8. 3-hydroxyacyl-[acyl-carrier-protein] dehydratase (n-C4:0), EC 4.2.1.59, 4.2.1.58, 4.2.1.60, 4.2.1.61
   (R)-3-Hydroxyacyl-[acyl-carrier protein] ⇌ H2O + But-2-enoyl-[acyl-carrier protein]  (cytosol)

9. (3R)-3-Hydroxybutanoyl-[acyl-carrier-protein] hydro-lyase, EC 2.3.1.86
   D-3-Hydroxyhexanoyl-[acp] ⇌ H2O + (2E)-Hexenoyl-[acp]  (cytosol)
   Genes: NZ_CP004372_1_564918_566282 or NZ_CP004372_1_686405_685023
   KEGG R04954; MetaNetX MNXR94887

10. Hexanoyl-[acyl-carrier protein]:malonyl-CoA C-acyltransferase(decarboxylating, oxoacyl- and enoyl-reducing), EC 1.3.1.9
   H+ + NADH + (2E)-Hexenoyl-[acp] → NAD + Hexanoyl-ACP  (cytosol)
   Genes: NZ_CP004372_1_2339154_2339912 or NZ_CP004372_1_2574531_2573767 or NZ_CP004372_1_564918_566282 or NZ_CP004372_1_686405_685023
   KEGG R04955; MetaNetX MNXR109246

11. hexanoyl-[acyl-carrier protein]:malonyl-[acyl-carrier-protein] C-acyltransferase (decarboxylating), EC 2.3.1.179, 2.3.1.41
   H+ + Hexanoyl-ACP + Malonyl-acyl-carrierprotein- → CO2 + 3-oxooctanoyl-acp + ACP  (cytosol)
   Genes: NZ_CP004372_1_2315392_2316636 or NZ_CP004372_1_2337921_2339135 or NZ_CP004372_1_2444544_2443573 or NZ_CP004372_1_2865011_2863818 or NZ_CP004372_1_564918_566282 or NZ_CP004372_1_686405_685023
   KEGG R04957; MetaNetX MNXR109248

12. (3R)-3-Hydroxyoctanoyl-[acyl-carrier-protein]:NADP+ oxidoreductase, EC 1.1.1.100
   NADP + (R)-3-Hydroxyoctanoyl-[acyl-carrier protein] ⇌ H+ + NADPH + 3-oxooctanoyl-acp  (cytosol)
   Genes: NZ_CP004372_1_2314027_2314761 or NZ_CP004372_1_564918_566282 or NZ_CP004372_1_686405_685023
   KEGG R04536; MetaNetX MNXR94953

13. (3R)-3-Hydroxypalmitoyl-[acyl-carrier-protein] hydro-lyase, EC 2.3.1.86
   R-3-hydroxypalmitoyl-acyl-carrierprotein- ⇌ H2O + (2E)-Hexadecenoyl-[acp]  (cytosol)
   Genes: NZ_CP004372_1_564918_566282 or NZ_CP004372_1_686405_685023
   KEGG R04544; MetaNetX MNXR94881

14. Hexadecanoyl-[acyl-carrier protein]:malonyl-CoA C-acyltransferase(decarboxylating, oxoacyl- and enoyl-reducing), EC 1.3.1.9
   H+ + NADH + (2E)-Hexadecenoyl-[acp] → NAD + hexadecanoyl-acp  (cytosol)
   Genes: NZ_CP004372_1_2339154_2339912 or NZ_CP004372_1_2574531_2573767 or NZ_CP004372_1_564918_566282 or NZ_CP004372_1_686405_685023
   KEGG R04969; MetaNetX MNXR109258

15. trans hexadecenoyl-[acp] reductase, EC 1.3.1.9
   H+ + NADH + (2E)-Hexadecenoyl-[acp] → NAD + Palmitoyl-ACP  (cytosol)
   Genes: NZ_CP004372_1_2339154_2339912 or NZ_CP004372_1_2574531_2573767

16. 3-oxoacyl-[acyl-carrier-protein] synthase (n-C18:0), EC 2.3.1.179, 2.3.1.41
   H+ + Malonyl-acyl-carrierprotein- + Palmitoyl-ACP → CO2 + ACP + 3-Oxooctadecanoyl-[acyl-carrier protein]  (cytosol)
   Genes: NZ_CP004372_1_2315392_2316636 or NZ_CP004372_1_2337921_2339135 or NZ_CP004372_1_2865011_2863818

17. 3-oxoacyl-[acyl-carrier-protein] reductase (n-C18:0), EC 1.1.1.100
   H+ + NADPH + 3-Oxooctadecanoyl-[acyl-carrier protein] ⇌ NADP + R-3-Hydroxyoctadecanoyl-acyl-carrierprotein-  (cytosol)
   Genes: NZ_CP004372_1_2314027_2314761

18. 3-hydroxyacyl-[acyl-carrier-protein] dehydratase (n-C18:0), EC 4.2.1.59, 4.2.1.58, 4.2.1.60, 4.2.1.61
   R-3-Hydroxyoctadecanoyl-acyl-carrierprotein- → H2O + trans-octadec-2-enoyl-[acyl-carrier protein]  (cytosol)
   KEGG R07764; MetaNetX MNXR94883

19. (3R)-3-Hydroxybutanoyl-[acyl-carrier-protein] hydro-lyase, EC 2.3.1.86
   (R)-3-Hydroxyoctanoyl-[acyl-carrier protein] → H2O + (2E)-Octenoyl-[acp]  (cytosol)
   Genes: NZ_CP004372_1_564918_566282 or NZ_CP004372_1_686405_685023
   KEGG R04537; MetaNetX MNXR94888

20. Octanoyl-[acyl-carrier protein]:malonyl-CoA C-acyltransferase(decarboxylating, oxoacyl- and enoyl-reducing), EC 1.3.1.9
   H+ + NADH + (2E)-Octenoyl-[acp] → NAD + Octanoyl-ACP  (cytosol)
   Genes: NZ_CP004372_1_2339154_2339912 or NZ_CP004372_1_2574531_2573767 or NZ_CP004372_1_564918_566282 or NZ_CP004372_1_686405_685023
   KEGG R04958; MetaNetX MNXR109249

21. Octanoyl-[acyl-carrier protein]:malonyl-[acyl-carrier-protein] C-acyltransferase (decarboxylating), EC 2.3.1.179, 2.3.1.41
   H+ + Octanoyl-ACP + Malonyl-acyl-carrierprotein- → CO2 + 3-oxodecanoyl-acp + ACP  (cytosol)
   Genes: NZ_CP004372_1_2315392_2316636 or NZ_CP004372_1_2337921_2339135 or NZ_CP004372_1_2444544_2443573 or NZ_CP004372_1_2865011_2863818 or NZ_CP004372_1_564918_566282 or NZ_CP004372_1_686405_685023
   KEGG R04960; MetaNetX MNXR109251

22. (3R)-3-Hydroxydecanoyl-[acyl-carrier-protein]:NADP+ oxidoreductase, EC 1.1.1.100
   H+ + NADPH + 3-oxodecanoyl-acp → NADP + (R)-3-Hydroxydecanoyl-[acyl-carrier protein]  (cytosol)
   Genes: NZ_CP004372_1_2314027_2314761 or NZ_CP004372_1_564918_566282 or NZ_CP004372_1_686405_685023
   KEGG R04534; MetaNetX MNXR94941

23. (3R)-3-Hydroxybutanoyl-[acyl-carrier-protein] hydro-lyase, EC 2.3.1.86
   (R)-3-Hydroxydecanoyl-[acyl-carrier protein] ⇌ H2O + (2E)-Decenoyl-[acp]  (cytosol)
   Genes: NZ_CP004372_1_564918_566282 or NZ_CP004372_1_686405_685023
   KEGG R04535; MetaNetX MNXR94876

24. Decanoyl-[acyl-carrier protein]:malonyl-CoA C-acyltransferase(decarboxylating, oxoacyl- and enoyl-reducing), EC 1.3.1.9
   H+ + NADH + (2E)-Decenoyl-[acp] → NAD + Decanoyl-ACP  (cytosol)
   Genes: NZ_CP004372_1_2339154_2339912 or NZ_CP004372_1_2574531_2573767 or NZ_CP004372_1_564918_566282 or NZ_CP004372_1_686405_685023
   KEGG R04961; MetaNetX MNXR109252

25. Decanoyl-[acyl-carrier protein]:malonyl-[acyl-carrier-protein] C-acyltransferase (decarboxylating), EC 2.3.1.179, 2.3.1.41
   H+ + Decanoyl-ACP + Malonyl-acyl-carrierprotein- → CO2 + 3-oxododecanoyl-acp + ACP  (cytosol)
   Genes: NZ_CP004372_1_2315392_2316636 or NZ_CP004372_1_2337921_2339135 or NZ_CP004372_1_2444544_2443573 or NZ_CP004372_1_2865011_2863818 or NZ_CP004372_1_564918_566282 or NZ_CP004372_1_686405_685023
   KEGG R04963; MetaNetX MNXR109254

26. (3R)-3-Hydroxydodecanoyl-[acyl-carrier-protein]:NADP+ oxidoreductase, EC 1.1.1.100
   NADP + D-3-Hydroxydodecanoyl-[acp] ⇌ H+ + NADPH + 3-oxododecanoyl-acp  (cytosol)
   Genes: NZ_CP004372_1_2314027_2314761 or NZ_CP004372_1_564918_566282 or NZ_CP004372_1_686405_685023
   KEGG R04964; MetaNetX MNXR94942

27. (3R)-3-Hydroxypalmitoyl-[acyl-carrier-protein] hydro-lyase, EC 2.3.1.86
   HMA ⇌ H2O + (2E)-Tetradecenoyl-[acp]  (cytosol)
   Genes: NZ_CP004372_1_564918_566282 or NZ_CP004372_1_686405_685023
   KEGG R04568; MetaNetX MNXR94879

28. Tetradecanoyl-[acyl-carrier protein]:malonyl-CoA C-acyltransferase(decarboxylating, oxoacyl- and enoyl-reducing), EC 1.3.1.9
   H+ + NADH + (2E)-Tetradecenoyl-[acp] → NAD + Myristoyl-ACP  (cytosol)
   Genes: NZ_CP004372_1_2339154_2339912 or NZ_CP004372_1_2574531_2573767 or NZ_CP004372_1_564918_566282 or NZ_CP004372_1_686405_685023
   KEGG R04966; MetaNetX MNXR109255

29. Tetradecanoyl-[acyl-carrier protein]:malonyl-[acyl-carrier-protein] C-acyltransferase (decarboxylating), EC 2.3.1.179, 2.3.1.41
   H+ + Myristoyl-ACP + Malonyl-acyl-carrierprotein- → CO2 + 3-oxohexadecanoyl-acp + ACP  (cytosol)
   Genes: NZ_CP004372_1_2315392_2316636 or NZ_CP004372_1_2337921_2339135 or NZ_CP004372_1_2444544_2443573 or NZ_CP004372_1_2865011_2863818 or NZ_CP004372_1_564918_566282 or NZ_CP004372_1_686405_685023
   KEGG R04968; MetaNetX MNXR109257

30. (3R)-3-Hydroxypalmitoyl-[acyl-carrier-protein]:NADP+ oxidoreductase, EC 1.1.1.100
   NADP + R-3-hydroxypalmitoyl-acyl-carrierprotein- ⇌ H+ + NADPH + 3-oxohexadecanoyl-acp  (cytosol)
   Genes: NZ_CP004372_1_2314027_2314761 or NZ_CP004372_1_564918_566282 or NZ_CP004372_1_686405_685023
   KEGG R04543; MetaNetX MNXR94946

31. (3R)-3-Hydroxybutanoyl-[acyl-carrier protein]:NADP+ oxidoreductase, EC 1.1.1.100
   NADP + (R)-3-Hydroxybutanoyl-[acyl-carrier protein] ⇌ H+ + NADPH + Acetoacetyl-ACP  (cytosol)
   Genes: NZ_CP004372_1_2314027_2314761 or NZ_CP004372_1_564918_566282 or NZ_CP004372_1_686405_685023
   KEGG R04533; MetaNetX MNXR94951

32. acyl-[acyl-carrier-protein]:NAD+ oxidoreductase, EC 1.3.1.9
   H+ + NADH + trans-2,3-Dehydroacyl-[acyl-carrier protein] → NAD + Acyl-[acyl-carrier protein]  (cytosol)
   Genes: NZ_CP004372_1_2339154_2339912 or NZ_CP004372_1_2574531_2573767
   KEGG R01403; MetaNetX MNXR106970

33. (3R)-3-Hydroxypalmitoyl-[acyl-carrier protein] hydro-lyase, EC 4.2.1.59, 4.2.1.58, 4.2.1.60, 4.2.1.61
   R-3-hydroxypalmitoyl-acyl-carrierprotein- ⇌ H2O + 2-Hexadecenoyl-[acyl-carrier protein]  (cytosol)

34. rxn07579, EC 1.3.1.9
   H+ + NADH + (2E)-Octadecenoyl-[acp] → NAD + Stearoyl-[acyl-carrier protein]  (cytosol)
   Genes: NZ_CP004372_1_2339154_2339912 or NZ_CP004372_1_2574531_2573767
   KEGG R07765; MetaNetX MNXR111353

35. 3-oxoacyl-[acyl-carrier-protein] synthase (n-C12:1), EC 2.3.1.179, 2.3.1.41
   H+ + Malonyl-acyl-carrierprotein- + cis-dec-3-enoyl-[acyl-carrier protein] → CO2 + ACP + 3-oxo-cis-dodec-5-enoyl-[acyl-carrier protein]  (cytosol)
   Genes: NZ_CP004372_1_2315392_2316636 or NZ_CP004372_1_2337921_2339135 or NZ_CP004372_1_2865011_2863818

36. 3-oxoacyl-[acyl-carrier-protein] reductase (n-C12:1), EC 1.1.1.100
   H+ + NADPH + 3-oxo-cis-dodec-5-enoyl-[acyl-carrier protein] ⇌ NADP + (R)-3-hydroxy-cis-dodec-5-enoyl-[acyl-carrier protein]  (cytosol)
   Genes: NZ_CP004372_1_2314027_2314761

37. 3-hydroxyacyl-[acyl-carrier-protein] dehydratase (n-C12:1), EC 4.2.1.59, 4.2.1.58, 4.2.1.60, 4.2.1.61
   (R)-3-hydroxy-cis-dodec-5-enoyl-[acyl-carrier protein] → H2O + trans-3-cis-5-dodecenoyl-[acyl-carrier protein]  (cytosol)

38. enoyl-[acyl-carrier-protein] reductase (NADH) (n-C12:1), EC 1.3.1.9
   H+ + NADH + trans-3-cis-5-dodecenoyl-[acyl-carrier protein] ⇌ NAD + cis-dodec-5-enoyl-[acyl-carrier protein]  (cytosol)
   Genes: NZ_CP004372_1_2339154_2339912 or NZ_CP004372_1_2574531_2573767

39. 3-oxoacyl-[acyl-carrier-protein] synthase (n-C14:1), EC 2.3.1.179, 2.3.1.41
   H+ + Malonyl-acyl-carrierprotein- + cis-dodec-5-enoyl-[acyl-carrier protein] → CO2 + ACP + 3-oxo-cis-myristol-7-eoyl-[acyl-carrier protein]  (cytosol)
   Genes: NZ_CP004372_1_2315392_2316636 or NZ_CP004372_1_2337921_2339135 or NZ_CP004372_1_2865011_2863818

40. 3-oxoacyl-[acyl-carrier-protein] reductase (n-C14:1), EC 1.1.1.100
   H+ + NADPH + 3-oxo-cis-myristol-7-eoyl-[acyl-carrier protein] ⇌ NADP + (R)-3-hydroxy-cis-myristol-7-eoyl-[acyl-carrier protein]  (cytosol)
   Genes: NZ_CP004372_1_2314027_2314761

41. 3-hydroxyacyl-[acyl-carrier-protein] dehydratase (n-C14:1), EC 4.2.1.59, 4.2.1.58, 4.2.1.60, 4.2.1.61
   (R)-3-hydroxy-cis-myristol-7-eoyl-[acyl-carrier protein] → H2O + trans-3-cis-7-myristoleoyl-[acyl-carrier protein]  (cytosol)

42. enoyl-[acyl-carrier-protein] reductase (NADH) (n-C14:1), EC 1.3.1.9
   H+ + NADH + trans-3-cis-7-myristoleoyl-[acyl-carrier protein] ⇌ NAD + Tetradecenoyl-ACP  (cytosol)
   Genes: NZ_CP004372_1_2339154_2339912 or NZ_CP004372_1_2574531_2573767

43. 3-oxoacyl-[acyl-carrier-protein] synthase (n-C16:1), EC 2.3.1.179, 2.3.1.41
   H+ + Malonyl-acyl-carrierprotein- + Tetradecenoyl-ACP → CO2 + ACP + 3-oxo-cis-palm-9-eoyl-[acyl-carrier protein]  (cytosol)
   Genes: NZ_CP004372_1_2315392_2316636 or NZ_CP004372_1_2337921_2339135 or NZ_CP004372_1_2865011_2863818

44. 3-oxoacyl-[acyl-carrier-protein] reductase (n-C16:1), EC 1.1.1.100
   H+ + NADPH + 3-oxo-cis-palm-9-eoyl-[acyl-carrier protein] ⇌ NADP + (R)-3-hydroxy-cis-palm-9-eoyl-[acyl-carrier protein]  (cytosol)
   Genes: NZ_CP004372_1_2314027_2314761

45. 3-hydroxyacyl-[acyl-carrier-protein] dehydratase (n-C16:1), EC 4.2.1.59, 4.2.1.58, 4.2.1.60, 4.2.1.61
   (R)-3-hydroxy-cis-palm-9-eoyl-[acyl-carrier protein] → H2O + trans-3-cis-9-palmitoleoyl-[acyl-carrier protein]  (cytosol)

46. enoyl-[acyl-carrier-protein] reductase (NADH) (n-C16:1), EC 1.3.1.9
   H+ + NADH + trans-3-cis-9-palmitoleoyl-[acyl-carrier protein] ⇌ NAD + Hexadecenoyl-ACP  (cytosol)
   Genes: NZ_CP004372_1_2339154_2339912 or NZ_CP004372_1_2574531_2573767

47. 3-oxoacyl-[acyl-carrier-protein] synthase (n-C18:1), EC 2.3.1.179, 2.3.1.41
   H+ + Malonyl-acyl-carrierprotein- + Hexadecenoyl-ACP → CO2 + ACP + 3-oxo-cis-vacc-11-enoyl-[acyl-carrier protein]  (cytosol)
   Genes: NZ_CP004372_1_2315392_2316636 or NZ_CP004372_1_2337921_2339135 or NZ_CP004372_1_2865011_2863818

48. 3-oxoacyl-[acyl-carrier-protein] reductase (n-C18:1), EC 1.1.1.100
   H+ + NADPH + 3-oxo-cis-vacc-11-enoyl-[acyl-carrier protein] ⇌ NADP + (R)-3-hydroxy-cis-vacc-11-enoyl-[acyl-carrier protein]  (cytosol)
   Genes: NZ_CP004372_1_2314027_2314761

49. 3-hydroxyacyl-[acyl-carrier-protein] dehydratase (n-C18:1), EC 4.2.1.59, 4.2.1.58, 4.2.1.60, 4.2.1.61
   (R)-3-hydroxy-cis-vacc-11-enoyl-[acyl-carrier protein] → H2O + trans-3-cis-11-vacceoyl-[acyl-carrier protein]  (cytosol)

50. enoyl-[acyl-carrier-protein] reductase (NADH) (n-C18:1), EC 1.3.1.9
   H+ + NADH + trans-3-cis-11-vacceoyl-[acyl-carrier protein] ⇌ NAD + Octadecenoyl-ACP  (cytosol)
   Genes: NZ_CP004372_1_2339154_2339912 or NZ_CP004372_1_2574531_2573767

51. acyl-CoA oxidase (octadecanoyl-CoA), peroxisomal, EC 1.3.3.6
   H+ + O2 + strcoa → H2O2 + (2E)-Octadecenoyl-CoA  (cytosol)
   Genes: NZ_CP004372_1_2206599_2205436

52. acyl-CoA oxidase (hexadecanoyl-CoA), peroxisomal, EC 1.3.3.6
   O2 + Palmitoyl-CoA → H2O2 + (2E)-Hexadecenoyl-CoA  (cytosol)
   Genes: NZ_CP004372_1_2206599_2205436

53. acyl-CoA oxidase, EC 1.3.3.6
   O2 + Myristoyl-CoA → H2O2 + (2E)-Tetradecenoyl-CoA  (cytosol)
   Genes: NZ_CP004372_1_2206599_2205436

54. acyl-CoA oxidase (dodecanoyl-CoA), peroxisomal, EC 1.3.3.6
   O2 + Lauroyl-CoA → H2O2 + (2E)-Dodecenoyl-CoA  (cytosol)
   Genes: NZ_CP004372_1_2206599_2205436

55. acyl-CoA oxidase (decanoyl-CoA), peroxisomal, EC 1.3.3.6
   O2 + Decanoyl-CoA → H2O2 + (2E)-Decenoyl-CoA  (cytosol)
   Genes: NZ_CP004372_1_2206599_2205436

56. b-ketoacyl synthetase (Iso-C14:0), EC 2.3.1.179, 2.3.1.41
   12 H+ + 8 NADPH + 4 Malonyl-acyl-carrierprotein- + Iso-C6:0 ACP → 4 H2O + 4 CO2 + 8 NADP + 4 ACP + Iso-C14:0 ACP  (cytosol)
   Genes: NZ_CP004372_1_2315392_2316636 or NZ_CP004372_1_2337921_2339135 or NZ_CP004372_1_2865011_2863818

57. b-ketoacyl synthetase (Iso-C15:0), EC 2.3.1.179, 2.3.1.41
   12 H+ + 8 NADPH + 4 Malonyl-acyl-carrierprotein- + Iso-C7:0 ACP → 4 H2O + 4 CO2 + 8 NADP + 4 ACP + iso-C15:0 ACP  (cytosol)
   Genes: NZ_CP004372_1_2315392_2316636 or NZ_CP004372_1_2337921_2339135 or NZ_CP004372_1_2865011_2863818

58. b-ketoacyl synthetase (C15:0), EC 2.3.1.179, 2.3.1.41
   15 H+ + 10 NADPH + 5 Malonyl-acyl-carrierprotein- + Fatty Acid (n-C5:0 ACP) → 5 H2O + 5 CO2 + 10 NADP + 5 ACP + pentadecanoyl-ACP (n-C15:0ACP)  (cytosol)
   Genes: NZ_CP004372_1_2315392_2316636 or NZ_CP004372_1_2337921_2339135 or NZ_CP004372_1_2865011_2863818

59. b-ketoacyl synthetase (Iso-C16:0), EC 2.3.1.179, 2.3.1.41
   15 H+ + 10 NADPH + 5 Malonyl-acyl-carrierprotein- + Iso-C6:0 ACP → 5 H2O + 5 CO2 + 10 NADP + 5 ACP + Iso-C16:0 ACP  (cytosol)
   Genes: NZ_CP004372_1_2315392_2316636 or NZ_CP004372_1_2337921_2339135 or NZ_CP004372_1_2865011_2863818

60. b-ketoacyl synthetase (C17:0), EC 2.3.1.179, 2.3.1.41
   18 H+ + 12 NADPH + 6 Malonyl-acyl-carrierprotein- + Fatty Acid (n-C5:0 ACP) → 6 H2O + 6 CO2 + 12 NADP + 6 ACP + heptadecanoyl-ACP (n-C17:0ACP)  (cytosol)
   Genes: NZ_CP004372_1_2315392_2316636 or NZ_CP004372_1_2337921_2339135 or NZ_CP004372_1_2865011_2863818

61. MALONYL-ACPDECARBOX-RXN, EC 2.3.1.179, 2.3.1.41
   H+ + Malonyl-acyl-carrierprotein- → CO2 + Acetyl-ACP  (cytosol)
   Genes: NZ_CP004372_1_2315392_2316636 or NZ_CP004372_1_2337921_2339135 or NZ_CP004372_1_2865011_2863818

62. Acyl-[acyl-carrier-protein]:malonyl-[acyl-carrier-protein] C-acyltransferase (decarboxylating), EC 2.3.1.179, 2.3.1.41
   H+ + Malonyl-acyl-carrierprotein- + Acetyl-ACP → CO2 + Acetoacetyl-ACP + ACP  (cytosol)
   Genes: NZ_CP004372_1_2315392_2316636 or NZ_CP004372_1_2337921_2339135 or NZ_CP004372_1_2444544_2443573 or NZ_CP004372_1_2865011_2863818 or NZ_CP004372_1_564918_566282 or NZ_CP004372_1_686405_685023
   KEGG R04355; MetaNetX MNXR100912

Genes: NZ_CP004372_1_2339154_2339912, NZ_CP004372_1_2574531_2573767, NZ_CP004372_1_564918_566282, NZ_CP004372_1_686405_685023, NZ_CP004372_1_2314027_2314761, NZ_CP004372_1_2315392_2316636, NZ_CP004372_1_2337921_2339135, NZ_CP004372_1_2444544_2443573, NZ_CP004372_1_2865011_2863818, NZ_CP004372_1_2206599_2205436